SRR9275548.asm1 (Gibbons-Lab/2021_microbiome_course_data): Vitamin B12 and protoheme metabolism
Organism: an organism or community that the file does not name
3 reactions and 3 genes.
The model file names no subsystems; reactions are grouped by the subsystem or pathway that their identifiers have in BiGG, VMH, KEGG or MetaCyc, so a group may be only a fragment of its pathway.

- Adenosyl cobinamide + GTP <-> Adenosyl cobinamide phosphate + GDP + H+ in the cytosol. GDOCBIK, encoded by k141_912_28.
- S-Adenosyl-L-methionine + 7 H+ + Uroporphyrinogen III -> S-Adenosyl-L-homocysteine + Precorrin-1 in the cytosol. SAMU3, encoded by k141_1100_2 or k141_973_2.
- S-Adenosyl-L-methionine + Precorrin-1 -> S-Adenosyl-L-homocysteine + Dihydrosirohydrochlorin + 8 H+ in the cytosol. ALMPC, encoded by k141_1100_2.

Genes: k141_1100_2, k141_912_28, k141_973_2